AGORA2 Pseudomonas putida B6 2: Vitamin B6 metabolism
Organism: Pseudomonas putida B6 2
13 reactions and 17 genes.
Reactions are grouped by the subsystem they have in other AGORA2 strains.

reaction | equation | compartment | EC | gene rule | PMID
Erythrose 4-phosphate dehydrogenase | D-Erythrose 4-phosphate + H2O + NAD+ <=> 4-Phospho-D-erythronate + 2 H+ + NADH | cytoplasm | 1.2.1.72 | 1081940.5.1044.peg or 1081940.5.5279.peg | -
Erythronate 4-phosphate (4per) dehydrogenase | 4-Phospho-D-erythronate + NAD+ <=> H+ + NADH + 2-Oxo-3-hydroxy-4-phosphobutanoate | cytoplasm | 1.1.1.290 | 1081940.5.1310_4.peg or 1081940.5.1526_4.peg or 1081940.5.2066_4.peg or 1081940.5.3463_4.peg or 1081940.5.3845_3.peg or 1081940.5.786_4.peg | -
O-Phospho-4-hydroxy-L-threonine:2-oxoglutarate aminotransferase | L-glutamate + 2-Oxo-3-hydroxy-4-phosphobutanoate <=> 2-Oxoglutarate + O-Phospho-4-hydroxy-L-threonine | cytoplasm | 2.6.1.52 | 1081940.5.4166.peg | -
4-Hydroxy-L-threonine synthase | H2O + O-Phospho-4-hydroxy-L-threonine => 4-Hydroxy-L-threonine + phosphate | cytoplasm | 4.2.3.1 | KKK_RS11815 or KKK_RS20210 | -
NAD-dependent threonine 4-phosphate dehydrogenase | NAD+ + O-Phospho-4-hydroxy-L-threonine <=> 2-Amino-3-oxo-4-phosphonooxybutyrate + H+ + NADH | cytoplasm | 1.1.1.262 | 1081940.5.410_6.peg | -
pyridoxine 5-phosphate synthase | 3-Amino-2-oxopropyl phosphate + 1-deoxy-D-xylulose 5-phosphate => 2 H2O + H+ + Pyridoxine 5-phosphate + phosphate | cytoplasm | 2.6.99.2 | 1081940.5.4496.peg | -
Pyridoxine 5-Phosphate Oxidase | O2 + Pyridoxine 5-phosphate => Hydrogen peroxide + Pyridoxal 5-phosphate | cytoplasm | 1.4.3.5 | 1081940.5.1162.peg | -
pyridoxine 5-phosphate oxidase (anaerboic | NAD+ + Pyridoxine 5-phosphate => H+ + NADH + Pyridoxal 5-phosphate | cytoplasm | 1.4.3.5 | - | -
Pyridoxine biosynthesis glutamine amidotransferase | Glyceraldehyde 3-phosphate + L-glutamine + D-ribulose 5-phosphate(2-) => L-glutamate + 3 H2O + H+ + phosphate + Pyridoxal 5-phosphate | cytoplasm | 2.4.2.- | - | -
Pyridoxamine Kinase | ATP + Pyridoxamine => ADP + H+ + Pyridoxamine 5-phosphate | cytoplasm | 2.7.1.35 | KKK_RS25830 | -
Pyridoxamine 5-Phosphate Oxidase | H2O + O2 + Pyridoxamine 5-phosphate => Hydrogen peroxide + Ammonium + Pyridoxal 5-phosphate | cytoplasm | 1.4.3.5 | KKK_RS26740 | -
Pyridoxal Kinase | ATP + Pyridoxal => ADP + H+ + Pyridoxal 5-phosphate | cytoplasm | 2.7.1.35 | 1081940.5.5454_11.peg | -
Pyridoxine Kinase | ATP + Pyridoxine => ADP + H+ + Pyridoxine 5-phosphate | cytoplasm | 2.7.1.35 | KKK_RS25830 | -